Glyoxylate and dicarboxylate metabolism in Rhodoferax ferrireducens (strain DSM 15236 / ATCC BAA-621 / T118)
Subsystem of Path2Models BMID000000141118, a genome-scale metabolic model of Rhodoferax ferrireducens (strain DSM 15236 / ATCC BAA-621 / T118). It holds 37 reactions and 87 genes.
The model assigns no subsystems; reactions are grouped by the KEGG pathway of their KEGG reaction, so a group may be only a fragment of its pathway. Arrows are two-way because the pipeline did not curate directions.

1. isocitrate hydro-lyase (cis-aconitate-forming), EC 4.2.1.3
   H2O + cis-aconitate(3-) ⇌ isocitrate(3-)  (intracellular)
   Genes: Rfer_1806 or Rfer_2366
   KEGG R01900

2. isocitrate glyoxylate-lyase (succinate-forming), EC 4.1.3.1
   isocitrate(3-) ⇌ succinate(2-) + glyoxylate  (intracellular)
   Genes: Rfer_1335
   KEGG R00479

3. acetyl-CoA:glyoxylate C-acetyltransferase (thioester-hydrolysing, carboxymethyl-forming), EC 2.3.3.9, 4.1.3.2
   H2O + acetyl-CoA(4-) + glyoxylate ⇌ H(+) + CoA + (S)-malate  (intracellular)
   Genes: Rfer_3581 or MetaCyc_GHU9_3624_MONOMER
   KEGG R00472

4. (S)-malate:NAD+ oxidoreductase, EC 1.1.1.299, 1.1.1.37, 1.1.1.38
   H(+) + NADH(2-) + oxaloacetate ⇌ NAD(+) + (S)-malate  (intracellular)
   Genes: Rfer_1803 or Rfer_2403 or MetaCyc_GHU9_1822_MONOMER or MetaCyc_GHU9_2429_MONOMER
   KEGG R00342

5. (S)-Malate:CoA ligase (ADP-forming), EC 6.2.1.9
   CoA + ATP + (S)-malate ⇌ (S)-malyl-CoA + ADP + phosphate  (intracellular)
   Genes: MetaCyc_GHU9_4002_MONOMER
   KEGG R01256

6. (3S)-3-carboxy-3-hydroxypropanoyl-CoA glyoxylate-lyase (acetyl-CoA-forming), EC 4.1.3.24
   acetyl-CoA(4-) + glyoxylate ⇌ (S)-malyl-CoA  (intracellular)
   KEGG R00473

7. D-Glycerate:NAD+ 2-oxidoreductase, EC 1.1.1.26, 1.1.1.29, 1.1.1.79, 1.1.1.81
   H(+) + NADH(2-) + 3-hydroxypyruvate ⇌ D-glycerate + NAD(+)  (intracellular)
   Genes: Rfer_2329 or Rfer_3829
   KEGG R01388

8. D-Glycerate:NADP+ 2-oxidoreductase, EC 1.1.1.79, 1.1.1.81, 1.1.1.92
   H(+) + 3-hydroxypyruvate + NADPH ⇌ D-glycerate + NADP(+)  (intracellular)
   Genes: Rfer_2329 or Rfer_3829 or MetaCyc_GHU9_2353_MONOMER
   KEGG R01392

9. (R)-Glycerate:NAD+ oxidoreductase, EC 1.1.1.-, 1.1.1.60
   H(+) + NADH(2-) + 2-hydroxy-3-oxopropanoate ⇌ D-glycerate + NAD(+)  (intracellular)
   Genes: Rfer_0430 or Rfer_3038
   KEGG R01745

10. (R)-Glycerate:NADP+ oxidoreductase, EC 1.1.1.60
   H(+) + 2-hydroxy-3-oxopropanoate + NADPH ⇌ D-glycerate + NADP(+)  (intracellular)
   Genes: Rfer_0430 or Rfer_3038 or MetaCyc_GHU9_432_MONOMER or MetaCyc_GHU9_3077_MONOMER
   KEGG R01747

11. glycolate:NADP+ oxidoreductase, EC 1.1.1.26, 1.1.1.79
   H(+) + NADPH + glyoxylate ⇌ glycolate + NADP(+)  (intracellular)
   Genes: Rfer_3829 or Rfer_0480 or Rfer_0481 or Rfer_0606
   KEGG R00465

12. Glycolate:oxygen 2-oxidoreductase, EC 1.1.3.-, 1.1.3.15
   hydrogen peroxide + glyoxylate ⇌ glycolate + dioxygen  (intracellular)
   Genes: Rfer_0480 or Rfer_0481 or Rfer_0606 or Rfer_3829
   KEGG R00475

13. 2-Phosphoglycolate phosphohydrolase, EC 3.1.3.18
   H2O + 2-phosphonatoglycolate(3-) ⇌ glycolate + phosphate  (intracellular)
   Genes: Rfer_1722 or Rfer_2829 or Rfer_3611 or Rfer_3737 or MetaCyc_GHU9_2864_MONOMER or MetaCyc_GHU9_3659_MONOMER
   KEGG R01334

14. Glycolate:NAD+ oxidoreductase, EC 1.1.1.26, 1.1.1.29, 1.1.1.79
   H(+) + NADH(2-) + glyoxylate ⇌ glycolate + NAD(+)  (intracellular)
   Genes: Rfer_0480 or Rfer_0481 or Rfer_0606 or Rfer_3829
   KEGG R00717

15. glycolate:acceptor 2-oxidoreductase, EC 1.1.99.14
   AH2 + glyoxylate ⇌ glycolate + an oxidized electron acceptor  (intracellular)
   Genes: Rfer_0480 or Rfer_0481 or Rfer_0606 or Rfer_3829 or MetaCyc_GHU9_483_MONOMER
   KEGG R00476

16. Formate:NAD+ oxidoreductase, EC 1.2.1.2
   formate + NAD(+) ⇌ NADH(2-) + CO(2)  (intracellular)
   Genes: Rfer_3258 or Rfer_3260 or Rfer_3261 or Rfer_3269 or MetaCyc_GHU9_3298_MONOMER or MetaCyc_GHU9_3311_MONOMER
   KEGG R00519

17. glycine synthase, EC 1.4.4.2, 1.8.1.4, 2.1.2.10
   glycine + (6S)-5,6,7,8-tetrahydrofolate + NAD(+) ⇌ NADH(2-) + CO(2) + NH4(+) + (6R)-5,10-methylenetetrahydrofolate  (intracellular)
   Genes: Rfer_3020 or Rfer_3019 or MetaCyc_GHU9_3060_MONOMER
   KEGG R01221

18. Formate:ferricytochrome-b1 oxidoreductase, EC 1.2.2.1
   H(+) + CO(2) + ferrocytochrome b1 ⇌ formate + ferricytochrome b1  (intracellular)
   Genes: MetaCyc_GHU9_3298_MONOMER or MetaCyc_GHU9_3311_MONOMER
   KEGG R03146

19. N-Formyl-L-glutamate amidohydrolase, EC 3.5.1.68
   formate + L-glutamate ⇌ N-formyl-L-glutamate(2-) + H2O  (intracellular)
   Genes: Rfer_4155 or MetaCyc_GHU9_4212_MONOMER
   KEGG R00525

20. 10-Formyltetrahydrofolate amidohydrolase, EC 3.5.1.10
   H2O + 10-formyltetrahydrofolate(2-) ⇌ H(+) + formate + (6S)-5,6,7,8-tetrahydrofolate  (intracellular)
   Genes: Rfer_0609 or MetaCyc_GHU9_611_MONOMER
   KEGG R00944

21. 5,10-Methylenetetrahydrofolate:glycine hydroxymethyltransferase, EC 2.1.2.1
   (6R)-5,10-methylenetetrahydrofolate + H2O + glycine ⇌ L-serine + (6S)-5,6,7,8-tetrahydrofolate  (intracellular)
   Genes: Rfer_2658 or Rfer_3019 or MetaCyc_GHU9_2687_MONOMER
   KEGG R00945

22. L-Serine:glyoxylate aminotransferase, EC 2.6.1.45
   L-serine + glyoxylate ⇌ glycine + 3-hydroxypyruvate  (intracellular)
   Genes: Rfer_2658
   KEGG R00588

23. hydroxypyruvate aldose-ketose-isomerase, EC 5.3.1.22
   3-hydroxypyruvate ⇌ 2-hydroxy-3-oxopropanoate  (intracellular)
   Genes: Rfer_0443 or MetaCyc_GHU9_445_MONOMER
   KEGG R01394

24. meso-tartrate:NAD+ oxidoreductase, EC 1.1.1.93, 1.3.1.7
   H(+) + NADH(2-) + 2-hydroxy-3-oxosuccinate(2-) ⇌ (2R,3S)-tartrate + NAD(+)  (intracellular)
   Genes: Rfer_0440 or Rfer_0845 or Rfer_2247 or MetaCyc_GHU9_442_MONOMER or MetaCyc_GHU9_848_MONOMER or MetaCyc_GHU9_2269_MONOMER
   KEGG R02544, R02545

25. R06180, EC 1.1.1.93
   H(+) + NADH(2-) + 2-hydroxy-3-oxosuccinate(2-) ⇌ NAD(+) + L-tartrate  (intracellular)
   Genes: Rfer_0440 or Rfer_0845 or Rfer_2247 or MetaCyc_GHU9_442_MONOMER or MetaCyc_GHU9_848_MONOMER or MetaCyc_GHU9_2269_MONOMER
   KEGG R06180

26. L-Glutamate:ammonia ligase (ADP-forming), EC 6.3.1.2
   H(+) + L-glutamine zwitterion + ADP + phosphate ⇌ NH4(+) + ATP + L-glutamate  (intracellular)
   Genes: Rfer_0350 or Rfer_2979 or MetaCyc_GHU9_351_MONOMER or MetaCyc_GHU9_3016_MONOMER
   KEGG R00253

27. L-glutamate:ferredoxin oxidoreductase (transaminating), EC 1.4.7.1
   2 H(+) + 2 reduced ferredoxin + 2-oxoglutarate + L-glutamine zwitterion ⇌ 2 oxidized ferredoxin + 2 L-glutamate  (intracellular)
   Genes: Rfer_2933 or MetaCyc_GHU9_3248_MONOMER or MetaCyc_GHU9_2969_MONOMER
   KEGG R00021

28. D-Ribulose 1,5-bisphosphate oxygenase, EC 4.1.1.-, 4.1.1.39
   2 H(+) + 3-phospho-D-glycerate + 2-phosphonatoglycolate(3-) ⇌ D-ribulose 1,5-bisphosphate(4-) + dioxygen  (intracellular)
   Genes: Rfer_1391 or Rfer_3313 or Rfer_3810
   KEGG R03140

29. hydrogen-peroxide:hydrogen-peroxide oxidoreductase, EC 1.11.1.21, 1.11.1.6
   2 H2O + dioxygen ⇌ 2 hydrogen peroxide  (intracellular)
   KEGG R00009

30. (R)-3-Hydroxybutanoyl-CoA:NADP+ oxidoreductase, EC 1.1.1.36
   H(+) + acetoacetyl-CoA(4-) + NADPH ⇌ (R)-3-hydroxybutanoyl-CoA(4-) + NADP(+)  (intracellular)
   Genes: Rfer_2560
   KEGG R01977

31. (3R)-3-Hydroxybutanoyl-CoA hydro-lyase, EC 1.1.1.36, 4.2.1.55
   H2O + crotonoyl-CoA(4-) ⇌ (R)-3-hydroxybutanoyl-CoA(4-)  (intracellular)
   KEGG R03027

32. 4-hydroxy-2-oxoglutarate glyoxylate-lyase (pyruvate-forming), EC 4.1.1.3, 4.1.2.14, 4.1.3.16
   pyruvate + glyoxylate ⇌ 4-hydroxy-2-oxoglutarate(2-)  (intracellular)
   Genes: Rfer_2061
   KEGG R00470

33. citrate hydro-lyase (cis-aconitate-forming), EC 4.2.1.3, 4.2.1.4
   H2O + cis-aconitate(3-) ⇌ citrate  (intracellular)
   Genes: Rfer_1806 or Rfer_2366 or MetaCyc_GHU9_1825_MONOMER or MetaCyc_GHU9_2391_MONOMER
   KEGG R01325

34. acetyl-CoA:oxaloacetate C-acetyltransferase (thioester-hydrolysing), EC 2.3.3.1, 2.3.3.3, 4.1.3.7
   H2O + acetyl-CoA(4-) + oxaloacetate ⇌ H(+) + CoA + citrate  (intracellular)
   Genes: Rfer_1796 or Rfer_1804 or Rfer_2407 or Rfer_2408 or Rfer_2409 or Rfer_3486 or Rfer_4171 or Rfer_4179 or MetaCyc_GHU9_1815_MONOMER
   KEGG R00351

35. Acetyl-CoA:acetyl-CoA C-acetyltransferase, EC 2.3.1.16, 2.3.1.9
   CoA + acetoacetyl-CoA(4-) ⇌ 2 acetyl-CoA(4-)  (intracellular)
   Genes: Rfer_0226 or Rfer_0272 or Rfer_1000 or Rfer_1871 or Rfer_2273 or Rfer_2385 or Rfer_2561 or Rfer_2753 or Rfer_3283 or Rfer_3839
   KEGG R00238

36. (R)-Methylmalonyl-CoA CoA-carbonylmutase, EC 5.4.99.2
   succinyl-CoA(5-) ⇌ (R)-methylmalonyl-CoA(5-)  (intracellular)
   Genes: Rfer_2805 or Rfer_3612
   KEGG R00833

37. Propanoyl-CoA:carbon-dioxide ligase (ADP-forming), EC 6.4.1.3
   H(+) + (S)-methylmalonyl-CoA(5-) + ADP + phosphate ⇌ ATP + bicarbonate + propionyl-CoA(4-)  (intracellular)
   Genes: Rfer_2802 or Rfer_2803
   KEGG R01859